# Protein processing in endoplasmic reticulum - Leptolyngbya sp. 7M
KEGG pathway lept04141
Organism: Leptolyngbya sp. 7M (Prokaryotes > Bacteria > Cyanobacteriota > Leptolyngbya)
The steps and any description are KEGG's general ones. This genome's genes are matched to them by orthology.
Only part of this genome's gene assignments is listed here.
Class: Genetic Information Processing > Folding, sorting and degradation

Genes
  htpG (JVX88_14935): molecular chaperone HtpG [K04079]
  JVX88_10760: Hsp20/alpha crystallin family protein [K13993]
